One subsystem of Generated by homology with MetaCyc database (JunGeng/Microbiota-D3), a genome-scale metabolic model of Clostridium sp. HGF2: 3 reactions and 3 genes.

reaction | equation | compartment | EC | gene rule | PMID
ADP-glucose pyrophosphorylase;glucose 1-phosphate adenylyltransferase;glucose-1-phosphate adenylyltransferase | ATP + alpha-D-glucopyranose 1-phosphate + H+ -> ADP-alpha-D-glucose + diphosphate | system | 2.7.7.27 | WP_008818468.1 | -
phosphoglucomutase;alpha-phosphoglucomutase | alpha-D-glucopyranose 1-phosphate <-> D-glucose-6-phosphate | system | 5.4.2.2 | WP_009589170.1 | -
phosphohexose isomerase;phosphoglucose isomerase;glucose-6-phosphate isomerase;Glucose-6-phosphate isomerase;glucose 6-phosphate isomerase | D-glucose-6-phosphate <-> beta-D-fructofuranose 6-phosphate | system | 5.3.1.9 | WP_009588835.1 | -

Genes: WP_008818468.1, WP_009589170.1, WP_009588835.1

Subsystem: starch biosynthesis